Lactobacillus taiwanensis strain 114f (Tjmoutinho/Lactobacillus): Propanoate metabolism
Organism: Lactobacillus taiwanensis
6 reactions and 10 genes.
The model file names no subsystems; reactions are grouped by the subsystem or pathway that their identifiers have in BiGG, VMH, KEGG or MetaCyc, so a group may be only a fragment of its pathway.

reaction | equation | compartment | EC | gene rule | PMID
(S)-2-Methyl-3-oxopropanoyl-CoA:pyruvate carboxyltransferase | Pyruvate + D-methylmalonyl-CoA <=> Oxaloacetate + Propionyl-CoA | cytosol | 2.1.3.1 | 508451_._12_._peg_._1409 | -
Malonyl-CoA:pyruvate carboxytransferase | Pyruvate + Malonyl-CoA <=> Acetyl-CoA + Oxaloacetate | cytosol | 2.1.3.1 | 508451_._12_._peg_._1409 | -
propanoyl-CoA:phosphate propanoyltransferase | Phosphate + Propionyl-CoA <=> CoA + Propionyl phosphate | cytosol | 2.3.1.-, 2.3.1.222, 2.3.1.8 | 508451_._12_._peg_._1084 | -
ATP:propanoate phosphotransferase | ATP + Propionate <=> ADP + Propionyl phosphate | cytosol | 2.7.2.1, 2.7.2.15 | 508451_._12_._peg_._1112 or 508451_._12_._peg_._340 | -
3-oxopropanoate:NADP+ oxidoreductase (CoA-malonylating) | NADP + CoA + 3-Oxopropanoate <=> NADPH + H+ + Malonyl-CoA | cytosol | 1.2.1.-, 1.2.1.18, 1.2.1.75 | 508451_._12_._peg_._569 | -
2-Hydroxybutyrate:NAD+ oxidoreductase | NAD + 2-Hydroxybutyrate <=> NADH + H+ + 2-Oxobutyrate | cytosol | 1.1.1.27 | 508451_._12_._peg_._107 or 508451_._12_._peg_._1353 or 508451_._12_._peg_._1606 or 508451_._12_._peg_._526 or 508451_._12_._peg_._880 | -